AGORA2 Roseburia intestinalis L1 82: Histidine metabolism
Organism: Roseburia intestinalis L1 82
11 reactions and 12 genes.

- ATP + 5-Phospho-alpha-D-ribose 1-diphosphate -> Diphosphate + 1-(5-Phosphoribosyl)-ATP in the cytosol. ATP phosphoribosyltransferase (EC 2.4.2.17), encoded by 536231.5.840_2.peg or 536231.5.841_1.peg.
- H2O + 1-(5-Phosphoribosyl)-ATP -> H+ + Diphosphate + 1-(5-Phosphoribosyl)-AMP in the cytosol. phosphoribosyl-ATP pyrophosphatase (EC 3.6.1.31), encoded by 536231.5.844_5_4.peg.
- H2O + 1-(5-Phosphoribosyl)-AMP -> 1-(5-Phosphoribosyl)-5-[(5-phosphoribosylamino)methylideneamino]imidazole-4-carboxamide in the cytosol. phosphoribosyl-AMP cyclohydrolase (EC 3.5.4.19), encoded by 536231.5.844_5_4.peg.
- 1-(5-Phosphoribosyl)-5-[(5-phosphoribosylamino)methylideneamino]imidazole-4-carboxamide <-> 5-[(5-phospho-1-deoxyribulos-1-ylamino)methylideneamino]-1-(5-phosphoribosyl)imidazole-4-carboxamide in the cytosol. 1-(5-phosphoribosyl)-5-[(5-phosphoribosylamino)methylideneamino)imidazole-4-carboxamide isomerase (EC 5.3.1.16), encoded by 536231.5.1650_6.peg.
- L-glutamine + 5-[(5-phospho-1-deoxyribulos-1-ylamino)methylideneamino]-1-(5-phosphoribosyl)imidazole-4-carboxamide -> 5-Amino-1-(5-Phospho-D-ribosyl)imidazole-4-carboxamide + D-erythro-1-(Imidazol-4-yl)glycerol 3-phosphate + L-glutamate + H+ in the cytosol. Imidazole-glycerol-3-phosphate synthase (EC 2.4.2.-), encoded by 536231.5.1993_7.peg or 536231.5.630_7.peg.
- D-erythro-1-(Imidazol-4-yl)glycerol 3-phosphate -> H2O + 3-(Imidazol-4-yl)-2-oxopropyl phosphate in the cytosol. imidazoleglycerol-phosphate dehydratase (EC 4.2.1.19), encoded by 536231.5.843_8.peg.
- 2-Oxoglutarate + L-Histidinol phosphate <-> L-glutamate + 3-(Imidazol-4-yl)-2-oxopropyl phosphate in the cytosol. Histidinol-phosphate aminotransferase (EC 2.6.1.9), encoded by 536231.5.108_9.peg or 536231.5.2803_9.peg.
- H2O + L-Histidinol phosphate -> L-Histidinol + phosphate in the cytosol. histidinol-phosphatase (EC 3.1.3.15), encoded by 536231.5.2674_11.peg.
- H2O + L-Histidinol + 2 NAD+ -> 3 H+ + L-histidine + 2 NADH in the cytosol. histidinol dehydrogenase (EC 1.1.1.23), encoded by 536231.5.842_15.peg.
- L-Histidinol + NAD+ <-> H+ + L-Histidinal + NADH in the cytosol. L-histidinol:NAD+ oxidoreductase, encoded by 536231.5.peg.842.
- H2O + L-Histidinal + NAD+ -> 2 H+ + L-histidine + NADH in the cytosol. L-histidinal:NAD+ oxidoreductase, encoded by 536231.5.peg.842.